Pathway: Metabolic pathways - Listeria monocytogenes 08-5578 (serotype 1/2a) (part 6 of 6)
KEGG pathway lmn01100
Organism: Listeria monocytogenes 08-5578 (serotype 1/2a) (Prokaryotes > Bacteria > Bacilli > Listeria)
Genes are placed on KEGG's reference pathway by orthology. The organism may not use every step.

## Further reactions
  Propanoate <=> Propanoyl-CoA. ATP + Propanoate + CoA <=> AMP + Diphosphate + Propanoyl-CoA (R00925, EC 6.2.1.1). Catalysed by acetyl-CoA synthetase: LM5578_0140.
  Propanoate <=> Propanoyl-CoA. Acetyl-CoA + Propanoate <=> Acetate + Propanoyl-CoA (R00928, EC 2.8.3.1). Catalysed by propionate CoA-transferase: LM5578_2375.
  Propanoate <=> Propanoyl phosphate. ATP + Propanoate <=> ADP + Propanoyl phosphate (R01353, EC 2.7.2.1). Catalysed by acetate kinase: ackA2, ackA.
  D-Tagatose 6-phosphate <=> D-Tagatose 1,6-bisphosphate. D-Tagatose 6-phosphate + ATP <=> D-Tagatose 1,6-bisphosphate + ADP (R03236, EC 2.7.1.11). Catalysed by 6-phosphofructokinase 1: pfkA.
  D-Tagatose 1,6-bisphosphate <=> D-Glyceraldehyde 3-phosphate. D-Tagatose 1,6-bisphosphate <=> Glycerone phosphate + D-Glyceraldehyde 3-phosphate (R01069, EC 4.1.2.40). Catalysed by tagatose 1,6-diphosphate aldolase: LM5578_0567.
  D-Tagatose 6-phosphate <=> D-Tagatose 1,6-bisphosphate. CTP + D-Tagatose 6-phosphate <=> CDP + D-Tagatose 1,6-bisphosphate (R03237, EC 2.7.1.11). Catalysed by 6-phosphofructokinase 1: pfkA.
  D-Tagatose 6-phosphate <=> D-Tagatose 1,6-bisphosphate. UTP + D-Tagatose 6-phosphate <=> UDP + D-Tagatose 1,6-bisphosphate (R03238, EC 2.7.1.11). Catalysed by 6-phosphofructokinase 1: pfkA.
  D-Tagatose 6-phosphate <=> D-Tagatose 1,6-bisphosphate. ITP + D-Tagatose 6-phosphate <=> IDP + D-Tagatose 1,6-bisphosphate (R03239, EC 2.7.1.11). Catalysed by 6-phosphofructokinase 1: pfkA.
  myo-Inositol 4-phosphate <=> myo-Inositol. myo-Inositol 4-phosphate + H2O <=> myo-Inositol + Orthophosphate (R01186, EC 3.1.3.25). Catalysed by myo-inositol-1(or 4)-monophosphatase: LM5578_1149.
  Glycerone <=> Glycerone phosphate. Phosphoenolpyruvate + Glycerone <=> Pyruvate + Glycerone phosphate (R01012, EC 2.7.1.121). Catalysed by phosphoenolpyruvate---glycerone phosphotransferase subunit DhaK: LM5578_0165, LM5578_0383; phosphoenolpyruvate---glycerone phosphotransferase subunit DhaL: LM5578_0164, LM5578_0382; phosphoenolpyruvate---glycerone phosphotransferase subunit DhaM: LM5578_0163, LM5578_0386.
  Glycerone <=> Glycerol. Glycerol + NAD+ <=> Glycerone + NADH + H+ (R01034, EC 1.1.1.6). Catalysed by glycerol dehydrogenase: LM5578_0379.
  Agmatine <=> N-Carbamoylputrescine. Agmatine + H2O <=> N-Carbamoylputrescine + Ammonia (R01416, EC 3.5.3.12). Catalysed by agmatine deiminase: LM5578_2976, LM5578_2978.
  Putrescine <=> N-Acetylputrescine. Acetyl-CoA + Putrescine <=> CoA + N-Acetylputrescine (R01154, EC 2.3.1.57). Catalysed by diamine N-acetyltransferase: LM5578_2599, LM5578_3014.
  3,4-Dihydroxymandelaldehyde <=> 3,4-Dihydroxyphenylethyleneglycol. 3,4-Dihydroxyphenylethyleneglycol + NAD+ <=> 3,4-Dihydroxymandelaldehyde + NADH + H+ (R04880, EC 1.1.1.1). Catalysed by acetaldehyde dehydrogenase / alcohol dehydrogenase: LM5578_1781.
  Creatinine <=> Creatine. Creatinine + H2O <=> Creatine (R01884, EC 3.5.2.10). Catalysed by creatinine amidohydrolase: LM5578_0213, LM5578_2169.
  3'-Phosphoadenylyl sulfate <=> Adenylyl sulfate. 3'-Phosphoadenylyl sulfate + H2O <=> Adenylyl sulfate + Orthophosphate (R00508, EC 3.1.3.7). Catalysed by bifunctional oligoribonuclease and PAP phosphatase NrnA: LM5578_1721.
  Lipoylprotein <=> Enzyme N6-(lipoyl)lysine. Lipoylprotein + Lipoyl-carrier protein E2 <=> Glycine cleavage system H + Enzyme N6-(lipoyl)lysine (R12426, EC 2.3.1.200). Catalysed by lipoyl amidotransferase: LM5578_2761.
  Galactitol <=> Galactitol 1-phosphate. Galactitol + Protein N(pi)-phospho-L-histidine <=> Galactitol 1-phosphate + Protein histidine (R05570, EC 2.7.1.200). Catalysed by galactitol PTS system EIIA component: LM5578_0193, LM5578_0526, LM5578_2300; galactitol PTS system EIIB component: LM5578_0194, LM5578_0530, LM5578_2299; galactitol PTS system EIIC component: LM5578_0195, LM5578_0531, LM5578_2298.
  sn-Glycerol 3-phosphate <=> Glycerone phosphate. sn-Glycerol 3-phosphate + NAD+ <=> Glycerone phosphate + NADH + H+ (R00842, EC 1.1.1.94). Catalysed by glycerol-3-phosphate dehydrogenase (NAD(P)+): gpsA (LM5578_2137).
  sn-Glycerol 3-phosphate <=> Glycerone phosphate. sn-Glycerol 3-phosphate + NADP+ <=> Glycerone phosphate + NADPH + H+ (R00844, EC 1.1.1.94). Catalysed by glycerol-3-phosphate dehydrogenase (NAD(P)+): gpsA.
  sn-Glycerol 3-phosphate <=> Glycerol. ATP + Glycerol <=> ADP + sn-Glycerol 3-phosphate (R00847, EC 2.7.1.30). Catalysed by glycerol kinase: LM5578_1116, glpK (LM5578_1683).
  sn-Glycerol 3-phosphate <=> Glycerone phosphate. sn-Glycerol 3-phosphate + FAD <=> Glycerone phosphate + FADH2 (R00848, EC 1.1.5.3). Catalysed by glycerol-3-phosphate dehydrogenase: glpD (LM5578_1431).
  sn-Glycerol 3-phosphate <=> 1-Acyl-sn-glycerol 3-phosphate. Acyl phosphate + sn-Glycerol 3-phosphate <=> 1-Acyl-sn-glycerol 3-phosphate + Orthophosphate (R12241, EC 2.3.1.275). Catalysed by acyl phosphate:glycerol-3-phosphate acyltransferase: LM5578_1422.
  1,2-Diacyl-sn-glycerol <=> Phosphatidate. ATP + 1,2-Diacyl-sn-glycerol <=> ADP + Phosphatidate (R02240, EC 2.7.1.107). Catalysed by diacylglycerol kinase (ATP): LM5578_1953.
  Diglucosyldiacylglycerol <=> Glycerophosphoglycoglycerolipid. Phosphatidylglycerol + Diglucosyldiacylglycerol <=> 1,2-Diacyl-sn-glycerol + Glycerophosphoglycoglycerolipid (R05081, EC 2.7.8.20). Catalysed by lipoteichoic acid synthase: LM5578_1007.
  1,2-Diacyl-sn-glycerol <=> 1,2-Diacyl-3-alpha-D-glucosyl-sn-glycerol. UDP-glucose + 1,2-Diacyl-sn-glycerol <=> UDP + 1,2-Diacyl-3-alpha-D-glucosyl-sn-glycerol (R10850, EC 2.4.1.337). Catalysed by 1,2-diacylglycerol 3-alpha-glucosyltransferase: LM5578_2750.
  alpha-Kojibiosyldiacylglycerol <=> Glycerophosphoglycoglycerolipid. Phosphatidylglycerol + alpha-Kojibiosyldiacylglycerol <=> 1,2-Diacyl-sn-glycerol + Glycerophosphoglycoglycerolipid (R10849, EC 2.7.8.20). Catalysed by lipoteichoic acid synthase: LM5578_1007.
  N-Acetyl-D-glucosamine 6-phosphate <=> D-Glucosamine 6-phosphate. N-Acetyl-D-glucosamine 6-phosphate + H2O <=> D-Glucosamine 6-phosphate + Acetate (R02059, EC 3.5.1.25). Catalysed by N-acetylglucosamine-6-phosphate deacetylase: LM5578_1037, LM5578_2311.
  N-Acetyl-D-glucosamine 6-phosphate <=> N-Acetyl-D-mannosamine 6-phosphate (R02087, EC 5.1.3.9). Catalysed by N-acylglucosamine-6-phosphate 2-epimerase: LM5578_0058.
  Taurocholate <=> Cholic acid. Taurocholate + H2O <=> Cholic acid + Taurine (R02797, EC 3.5.1.24). Catalysed by choloylglycine hydrolase: LM5578_2268.
  Glycocholate <=> Cholic acid. Glycocholate + H2O <=> Cholic acid + Glycine (R05835, EC 3.5.1.24). Catalysed by choloylglycine hydrolase: LM5578_2268.
  Ethanolamine <=> Acetaldehyde. Ethanolamine <=> Acetaldehyde + Ammonia (R00749, EC 4.3.1.7). Catalysed by ethanolamine ammonia-lyase large subunit: eutB (LM5578_1248); ethanolamine ammonia-lyase small subunit: eutC (LM5578_1249); ethanolamine utilization protein EutA: eutA (LM5578_1247).
  CDP-diacylglycerol <=> Phosphatidylglycerophosphate. CDP-diacylglycerol + sn-Glycerol 3-phosphate <=> CMP + Phosphatidylglycerophosphate (R01801, EC 2.7.8.5). Catalysed by CDP-diacylglycerol---glycerol-3-phosphate 3-phosphatidyltransferase: LM5578_1537.
  Phosphatidylglycerophosphate <=> Phosphatidylglycerol. Phosphatidylglycerophosphate + H2O <=> Phosphatidylglycerol + Orthophosphate (R02029, EC 3.1.3.27). Catalysed by phosphatidylglycerophosphatase: LM5578_1634.
  Cardiolipin <=> Phosphatidylglycerol. 2 Phosphatidylglycerol <=> Cardiolipin + Glycerol (R07390, EC 2.7.8.-). Catalysed by cardiolipin synthase A/B: LM5578_2698, LM5578_3015.
  D-Glucose 6-phosphate <=> D-Glucose. ATP + D-Glucose <=> ADP + D-Glucose 6-phosphate (R00299, EC 2.7.1.2). Catalysed by glucokinase: LM5578_1478.
  D-Glucose 6-phosphate <=> D-Fructose 6-phosphate (R00771, EC 5.3.1.9). Catalysed by glucose-6-phosphate isomerase: pgi.
  D-Ornithine <=> 5-Amino-2-oxopentanoic acid. D-Ornithine + 2-Oxo acid <=> 5-Amino-2-oxopentanoic acid + D-Amino acid (R02459, EC 2.6.1.21). Catalysed by D-alanine transaminase: daaA.
  Glutathione disulfide <=> Glutathione. 2 Glutathione + NADP+ <=> Glutathione disulfide + NADPH + H+ (R00115, EC 1.8.1.7). Catalysed by glutathione reductase (NADPH): LM5578_0987, LM5578_1574.
  Glutathione disulfide <=> Glutathione. Hydrogen peroxide + 2 Glutathione <=> Glutathione disulfide + 2 H2O (R00274, EC 1.11.1.9). Catalysed by glutathione peroxidase: LM5578_1065.
  L-Fuculose 1-phosphate <=> Glycerone phosphate. L-Fuculose 1-phosphate <=> Glycerone phosphate + (S)-Lactaldehyde (R02262, EC 4.1.2.17). Catalysed by L-fuculose-phosphate aldolase: LM5578_2296.
  4-Hydroxy-2-oxoglutarate <=> Glyoxylate. 4-Hydroxy-2-oxoglutarate <=> Pyruvate + Glyoxylate (R00470, EC 4.1.3.42). Catalysed by 2-dehydro-3-deoxyphosphogluconate aldolase / (4S)-4-hydroxy-2-oxoglutarate aldolase: LM5578_2170.
  L-Asparagine <=> L-Aspartate. L-Asparagine + H2O <=> L-Aspartate + Ammonia (R00485, EC 3.5.1.1). Catalysed by L-asparaginase: LM5578_2141.
  L-Asparagine <=> L-Aspartate. ATP + L-Aspartate + L-Glutamine + H2O <=> AMP + Diphosphate + L-Asparagine + L-Glutamate (R00578, EC 6.3.5.4). Catalysed by asparagine synthase (glutamine-hydrolysing): ansB (LM5578_1810).
  ITP <=> IMP. ITP + H2O <=> IMP + Diphosphate (R00720, EC 3.6.1.66). Catalysed by XTP/dITP diphosphohydrolase: LM5578_1312.
  ITP <=> IDP. ATP + IDP <=> ADP + ITP (R00722, EC 2.7.4.6). Catalysed by nucleoside-diphosphate kinase: ndk.
  Ethanol <=> Acetaldehyde. Ethanol + NAD+ <=> Acetaldehyde + NADH + H+ (R00754, EC 1.1.1.1). Catalysed by acetaldehyde dehydrogenase / alcohol dehydrogenase: LM5578_1781.
  D-Sorbitol <=> D-Fructose. D-Sorbitol + NAD+ <=> D-Fructose + NADH + H+ (R00875, EC 1.1.1.14). Catalysed by L-iditol 2-dehydrogenase: LM5578_0196, LM5578_0197, LM5578_0529.
  ADP-ribose <=> D-Ribose 5-phosphate. ADP-ribose + H2O <=> AMP + D-Ribose 5-phosphate (R01054, EC 3.6.1.13, 3.6.1.-). Catalysed by ADP-ribose diphosphatase: LM5578_2166.
  Butanal <=> Butanoyl-CoA. Butanal + CoA + NAD+ <=> Butanoyl-CoA + NADH + H+ (R01172, EC 1.2.1.10). Catalysed by acetaldehyde dehydrogenase (acetylating): LM5578_1252; acetaldehyde dehydrogenase / alcohol dehydrogenase: LM5578_1781.
  Butanoylphosphate <=> Butanoyl-CoA. Butanoyl-CoA + Orthophosphate <=> CoA + Butanoylphosphate (R01174, EC 2.3.1.19). Catalysed by phosphate butyryltransferase: LM5578_1508.
  O-Acetyl-L-homoserine <=> L-Homocysteine. O-Acetyl-L-homoserine + Hydrogen sulfide <=> L-Homocysteine + Acetate (R01287, EC 2.5.1.49). Catalysed by O-acetylhomoserine (thiol)-lyase: LM5578_0623.
  2-Oxosuccinamate <=> Oxaloacetate. 2-Oxosuccinamate + H2O <=> Oxaloacetate + Ammonia (R00348, EC 3.5.1.3). Catalysed by omega-amidase: LM5578_0327.
  Acyl-[acyl-carrier protein] <=> trans-2,3-Dehydroacyl-[acyl-carrier protein]. Acyl-[acyl-carrier protein] + NADP+ <=> trans-2,3-Dehydroacyl-[acyl-carrier protein] + NADPH + H+ (R01404, EC 1.3.1.10, 1.3.1.104). Catalysed by enoyl-[acyl-carrier protein] reductase I: LM5578_1051; enoyl-[acyl-carrier protein] reductase III: LM5578_1835.
  Cob(I)alamin <=> Cobamide coenzyme. ATP + Cob(I)alamin <=> Triphosphate + Cobamide coenzyme (R01492, EC 2.5.1.154, 2.5.1.17). Catalysed by cob(I)alamin adenosyltransferase: LM5578_1282; ethanolamine utilization cobalamin adenosyltransferase: LM5578_1254.
  Deoxycytidine <=> dCMP. dCMP + H2O <=> Deoxycytidine + Orthophosphate (R01664, EC 3.1.3.5). Catalysed by 5'-nucleotidase: LM5578_2888.
  Butanoylphosphate <=> Butanoic acid. ATP + Butanoic acid <=> ADP + Butanoylphosphate (R01688, EC 2.7.2.7). Catalysed by butyrate kinase: buk (LM5578_1509).
  (R)-S-Lactoylglutathione <=> (R)-Lactate. (R)-S-Lactoylglutathione + H2O <=> Glutathione + (R)-Lactate (R01736, EC 3.1.2.6). Catalysed by hydroxyacylglutathione hydrolase: LM5578_2370.
  O-Acetyl-L-homoserine <=> L-Homoserine. Acetyl-CoA + L-Homoserine <=> CoA + O-Acetyl-L-homoserine (R01776, EC 2.3.1.31). Catalysed by homoserine O-acetyltransferase/O-succinyltransferase: metX.
  O-Acetyl-L-homoserine <=> L-Homocysteine. O-Acetyl-L-homoserine + Thiosulfate + Thioredoxin + H+ <=> L-Homocysteine + Sulfite + Thioredoxin disulfide + Acetate (R02026). Catalysed by cystathionine gamma-synthase: LM5578_1827; O-acetylhomoserine (thiol)-lyase: LM5578_0623.
  (S)-Lactaldehyde <=> Methylglyoxal. (S)-Lactaldehyde + NADP+ <=> Methylglyoxal + NADPH + H+ (R02260, EC 1.1.1.283). Catalysed by methylglyoxal/glyoxal reductase: LM5578_0902.
  Nicotinamide-beta-riboside <=> Nicotinamide. Nicotinamide-beta-riboside + Orthophosphate <=> Nicotinamide + alpha-D-Ribose 1-phosphate (R02294, EC 2.4.2.1). Catalysed by purine-nucleoside phosphorylase: pnp; purine-nucleoside phosphorylase: deoD.
  Nicotinamide-beta-riboside <=> Nicotinamide D-ribonucleotide. Nicotinamide D-ribonucleotide + H2O <=> Nicotinamide-beta-riboside + Orthophosphate (R02323, EC 3.1.3.5). Catalysed by 5'-nucleotidase: LM5578_2888.
  Nicotinamide D-ribonucleotide <=> NAD+. ATP + Nicotinamide D-ribonucleotide <=> Diphosphate + NAD+ (R00137, EC 2.7.7.18). Catalysed by nicotinate-nucleotide adenylyltransferase: LM5578_1630.
  Propane-1,2-diol <=> Propanal. Propane-1,2-diol <=> Propanal + H2O (R02376, EC 4.2.1.28). Catalysed by propanediol dehydratase large subunit: LM5578_1226; propanediol dehydratase medium subunit: LM5578_1227; propanediol dehydratase small subunit: LM5578_1228.
  Propane-1-ol <=> Propanal. Propane-1-ol + NAD+ <=> Propanal + NADH + H+ (R02377, EC 1.1.1.202). Catalysed by 1-propanol dehydrogenase: LM5578_1239.
  L-Rhamnose <=> L-Rhamnulose (R02437, EC 5.3.1.14). Catalysed by L-rhamnose isomerase: LM5578_0010.
  L-Rhamnulose <=> L-Rhamnulose 1-phosphate. ATP + L-Rhamnulose <=> ADP + L-Rhamnulose 1-phosphate (R03014, EC 2.7.1.5). Catalysed by rhamnulokinase: LM5578_0009.
  L-Rhamnulose 1-phosphate <=> Glycerone phosphate. L-Rhamnulose 1-phosphate <=> Glycerone phosphate + (S)-Lactaldehyde (R02263, EC 4.1.2.19). Catalysed by rhamnulose-1-phosphate aldolase: LM5578_0011.
  Deoxycytidine <=> Deoxyuridine. Deoxycytidine + H2O <=> Deoxyuridine + Ammonia (R02485, EC 3.5.4.5). Catalysed by cytidine deaminase: LM5578_1605.
  Deoxyuridine <=> dUMP. ATP + Deoxyuridine <=> ADP + dUMP (R02099, EC 2.7.1.21). Catalysed by thymidine kinase: LM5578_2739.
  Deoxyuridine <=> dUMP. dUMP + H2O <=> Deoxyuridine + Orthophosphate (R02102, EC 3.1.3.5). Catalysed by 5'-nucleotidase: LM5578_2888.
  Deoxyuridine <=> Uracil. Deoxyuridine + Orthophosphate <=> Uracil + 2-Deoxy-D-ribose 1-phosphate (R02484, EC 2.4.2.2, 2.4.2.1). Catalysed by pyrimidine-nucleoside phosphorylase: pdp; purine-nucleoside phosphorylase: pnp; purine-nucleoside phosphorylase: deoD.
  (R)-S-Lactoylglutathione <=> Methylglyoxal. (R)-S-Lactoylglutathione <=> Glutathione + Methylglyoxal (R02530, EC 4.4.1.5). Catalysed by lactoylglutathione lyase: LM5578_0440, LM5578_2070, LM5578_2371.
  Mannitol <=> D-Mannitol 1-phosphate. Protein N(pi)-phospho-L-histidine + Mannitol <=> Protein histidine + D-Mannitol 1-phosphate (R02704, EC 2.7.1.197). Catalysed by mannitol PTS system EIIA component: LM5578_0062; mannitol PTS system EIICBA or EIICB component: LM5578_0060.
  beta-D-Fructose 6-phosphate <=> alpha-D-Glucose 6-phosphate. alpha-D-Glucose 6-phosphate <=> beta-D-Fructose 6-phosphate (R02740, EC 5.3.1.9). Catalysed by glucose-6-phosphate isomerase: pgi.
  2-Deoxy-D-ribose 1-phosphate <=> 2-Deoxy-D-ribose 5-phosphate (R02749, EC 5.4.2.7). Catalysed by phosphopentomutase: drm.
  2-Deoxy-D-ribose 5-phosphate <=> D-Glyceraldehyde 3-phosphate. 2-Deoxy-D-ribose 5-phosphate <=> D-Glyceraldehyde 3-phosphate + Acetaldehyde (R01066, EC 4.1.2.4). Catalysed by deoxyribose-phosphate aldolase: dra (LM5578_2197).
  3-Oxoacyl-[acyl-carrier protein] <=> (3R)-3-Hydroxyacyl-[acyl-carrier protein]. (3R)-3-Hydroxyacyl-[acyl-carrier protein] + NADP+ <=> 3-Oxoacyl-[acyl-carrier protein] + NADPH + H+ (R02767, EC 1.1.1.100). Catalysed by 3-oxoacyl-[acyl-carrier protein] reductase: LM5578_0042, LM5578_1535, LM5578_2009.
  (3R)-3-Hydroxyacyl-[acyl-carrier protein] <=> trans-2,3-Dehydroacyl-[acyl-carrier protein]. (3R)-3-Hydroxyacyl-[acyl-carrier protein] <=> trans-2,3-Dehydroacyl-[acyl-carrier protein] + H2O (R10208, EC 4.2.1.59). Catalysed by 3-hydroxyacyl-[acyl-carrier-protein] dehydratase: LM5578_2719.
  UDP-N-acetylmuramoyl-L-alanine <=> UDP-N-acetylmuramoyl-L-alanyl-D-glutamate. ATP + UDP-N-acetylmuramoyl-L-alanine + D-Glutamate <=> ADP + Orthophosphate + UDP-N-acetylmuramoyl-L-alanyl-D-glutamate (R02783, EC 6.3.2.9). Catalysed by UDP-N-acetylmuramoylalanine--D-glutamate ligase: murD (LM5578_2239).
  UDP-N-acetylmuramoyl-L-alanyl-gamma-D-glutamyl-L-lysine <=> UDPMurNAc(oyl-L-Ala-D-gamma-Glu-L-Lys-D-Ala-D-Ala). ATP + UDP-N-acetylmuramoyl-L-alanyl-gamma-D-glutamyl-L-lysine + D-Alanyl-D-alanine <=> ADP + Orthophosphate + UDPMurNAc(oyl-L-Ala-D-gamma-Glu-L-Lys-D-Ala-D-Ala) (R04573, EC 6.3.2.10). Catalysed by UDP-N-acetylmuramoyl-tripeptide--D-alanyl-D-alanine ligase: murF.
  UDPMurNAc(oyl-L-Ala-D-gamma-Glu-L-Lys-D-Ala-D-Ala) <=> MurAc(oyl-L-Ala-D-gamma-Glu-L-Lys-D-Ala-D-Ala)-diphospho-undecaprenol. UDPMurNAc(oyl-L-Ala-D-gamma-Glu-L-Lys-D-Ala-D-Ala) + di-trans,poly-cis-Undecaprenyl phosphate <=> UMP + MurAc(oyl-L-Ala-D-gamma-Glu-L-Lys-D-Ala-D-Ala)-diphospho-undecaprenol (R05629, EC 2.7.8.13). Catalysed by phospho-N-acetylmuramoyl-pentapeptide-transferase: mraY.
  MurAc(oyl-L-Ala-D-gamma-Glu-L-Lys-D-Ala-D-Ala)-diphospho-undecaprenol <=> Undecaprenyl-diphospho-N-acetylmuramoyl-(N-acetylglucosamine)-L-alanyl-gamma-D-glutamyl-L-lysyl-D-alanyl-D-alanine. MurAc(oyl-L-Ala-D-gamma-Glu-L-Lys-D-Ala-D-Ala)-diphospho-undecaprenol + UDP-N-acetyl-alpha-D-glucosamine <=> Undecaprenyl-diphospho-N-acetylmuramoyl-(N-acetylglucosamine)-L-alanyl-gamma-D-glutamyl-L-lysyl-D-alanyl-D-alanine + UDP (R05662, EC 2.4.1.227). Catalysed by UDP-N-acetylglucosamine--N-acetylmuramyl-(pentapeptide) pyrophosphoryl-undecaprenol N-acetylglucosamine transferase: murG.
  XTP <=> Xanthosine 5'-phosphate. XTP + H2O <=> Xanthosine 5'-phosphate + Diphosphate (R02720, EC 3.6.1.66). Catalysed by XTP/dITP diphosphohydrolase: LM5578_1312.
  Pantetheine <=> Pantetheine 4'-phosphate. ATP + Pantetheine <=> ADP + Pantetheine 4'-phosphate (R02971, EC 2.7.1.33). Catalysed by type I pantothenate kinase: LM5578_1003; type III pantothenate kinase: LM5578_2797.
  3-Mercaptolactate <=> Mercaptopyruvate. 3-Mercaptolactate + NAD+ <=> Mercaptopyruvate + NADH + H+ (R03104, EC 1.1.1.27). Catalysed by L-lactate dehydrogenase: LM5578_1679, LM5578_1814, ldh.
  UDP-N-acetylmuramoyl-L-alanine <=> UDP-N-acetylmuramate. ATP + UDP-N-acetylmuramate + L-Alanine <=> ADP + Orthophosphate + UDP-N-acetylmuramoyl-L-alanine (R03193, EC 6.3.2.8). Catalysed by UDP-N-acetylmuramate--alanine ligase: murC (LM5578_1752).
  O-Acetyl-L-homoserine <=> L-Cystathionine. O-Acetyl-L-homoserine + L-Cysteine <=> L-Cystathionine + Acetate (R03217, EC 2.5.1.48). Catalysed by cystathionine gamma-synthase: LM5578_1827.
  2',3'-Cyclic AMP <=> 3'-AMP. 2',3'-Cyclic AMP + H2O <=> 3'-AMP (R03537, EC 3.1.4.16). Catalysed by 2',3'-cyclic-nucleotide 2'-phosphodiesterase: LM5578_1542.
  2',3'-Cyclic UMP <=> 3'-UMP. 2',3'-Cyclic UMP + H2O <=> 3'-UMP (R03538, EC 3.1.4.16). Catalysed by 2',3'-cyclic-nucleotide 2'-phosphodiesterase: LM5578_1542.
  Carbamate <=> Carbamoyl phosphate. ATP + Carbamate <=> ADP + Carbamoyl phosphate (R01395, EC 2.7.2.2, 6.3.5.5). Catalysed by carbamate kinase: LM5578_2977; carbamoyl-phosphate synthase large subunit: carB; carbamoyl-phosphate synthase small subunit: pyrAa.
  D-Allose 6-phosphate <=> D-Allulose 6-phosphate (R09030, EC 5.3.1.6). Catalysed by ribose 5-phosphate isomerase B: LM5578_0186, LM5578_0198, LM5578_0380, LM5578_0521, LM5578_0816.
  L-Selenocysteine <=> L-Alanine + Hydrogen selenide. L-Selenocysteine + Reduced acceptor <=> Hydrogen selenide + L-Alanine + Acceptor (R03599, EC 4.4.1.16). Catalysed by cysteine desulfurase / selenocysteine lyase: LM5578_2608.
  Phylloquinone <=> Phylloquinol. Phylloquinone + NADH + H+ <=> Phylloquinol + NAD+ (R03816, EC 1.6.5.2). Catalysed by NAD(P)H dehydrogenase (quinone): LM5578_1991; NAD(P)H dehydrogenase (quinone): LM5578_0470.
  Glutaminyl-tRNA <=> L-Glutamyl-tRNA(Gln). Glutaminyl-tRNA + L-Glutamate + Orthophosphate + ADP <=> L-Glutamyl-tRNA(Gln) + L-Glutamine + ATP + H2O (R03905, EC 6.3.5.7). Catalysed by aspartyl-tRNA(Asn)/glutamyl-tRNA(Gln) amidotransferase subunit A: gatA (LM5578_1955); aspartyl-tRNA(Asn)/glutamyl-tRNA(Gln) amidotransferase subunit B: gatB (LM5578_1954); aspartyl-tRNA(Asn)/glutamyl-tRNA(Gln) amidotransferase subunit C: gatC (LM5578_1956).
  L-Glutamyl-tRNA(Gln) <=> L-Glutamate. ATP + L-Glutamate + tRNA(Gln) <=> AMP + Diphosphate + L-Glutamyl-tRNA(Gln) (R03651, EC 6.1.1.24). Catalysed by nondiscriminating glutamyl-tRNA synthetase: gltX.
  2',3'-Cyclic CMP <=> 3'-CMP. 2',3'-Cyclic CMP + H2O <=> 3'-CMP (R03929, EC 3.1.4.16). Catalysed by 2',3'-cyclic-nucleotide 2'-phosphodiesterase: LM5578_1542.
  O-1-Alk-1-enyl-2-acyl-sn-glycero-3-phosphoethanolamine <=> 1-Alkenyl-2-acylglycerol. O-1-Alk-1-enyl-2-acyl-sn-glycero-3-phosphoethanolamine + H2O <=> 1-Alkenyl-2-acylglycerol + Ethanolamine phosphate (R07381, EC 3.1.4.3). Catalysed by phospholipase C: plcB.
  L-Selenocysteine <=> L-Selenocystathionine. O-Phosphorylhomoserine + L-Selenocysteine <=> L-Selenocystathionine + Orthophosphate (R04944, EC 2.5.1.48). Catalysed by cystathionine gamma-synthase: LM5578_1827.
  L-Selenocystathionine <=> Selenohomocysteine. L-Selenocystathionine + H2O <=> Selenohomocysteine + Ammonia + Pyruvate (R04941, EC 4.4.1.13). Catalysed by cysteine-S-conjugate beta-lyase: LM5578_1826; cysteine-S-conjugate beta-lyase: LM5578_2569.
  Selenohomocysteine <=> L-Selenomethionine. Selenohomocysteine + 5-Methyltetrahydropteroyltri-L-glutamate <=> L-Selenomethionine + Tetrahydropteroyltri-L-glutamate (R09365, EC 2.1.1.13, 2.1.1.14). Catalysed by 5-methyltetrahydropteroyltriglutamate--homocysteine methyltransferase: LM5578_1828; methionine synthase / methylenetetrahydrofolate reductase (NADH): LM5578_1825.
  L-Selenomethionine <=> Selenomethionyl-tRNA(Met). ATP + L-Selenomethionine + tRNA(Met) <=> AMP + Diphosphate + Selenomethionyl-tRNA(Met) (R04773, EC 6.1.1.10). Catalysed by methionyl-tRNA synthetase: metS (LM5578_2841).
  L-Selenocysteine <=> L-Selenocystathionine. O-Succinyl-L-homoserine + L-Selenocysteine <=> L-Selenocystathionine + Succinate (R04946, EC 2.5.1.48). Catalysed by cystathionine gamma-synthase: LM5578_1827.
  2',3'-Cyclic GMP <=> Guanosine 3'-phosphate. 2',3'-Cyclic GMP + H2O <=> Guanosine 3'-phosphate (R05135, EC 3.1.4.16). Catalysed by 2',3'-cyclic-nucleotide 2'-phosphodiesterase: LM5578_1542.
  trans-3-Chloroallyl aldehyde <=> trans-3-Chloro-2-propene-1-ol. trans-3-Chloro-2-propene-1-ol + NAD+ <=> trans-3-Chloroallyl aldehyde + NADH + H+ (R05233, EC 1.1.1.1). Catalysed by acetaldehyde dehydrogenase / alcohol dehydrogenase: LM5578_1781.
  cis-3-Chloroallyl aldehyde <=> cis-3-Chloro-2-propene-1-ol. cis-3-Chloro-2-propene-1-ol + NAD+ <=> cis-3-Chloroallyl aldehyde + NADH + H+ (R05234, EC 1.1.1.1). Catalysed by acetaldehyde dehydrogenase / alcohol dehydrogenase: LM5578_1781.
  4-Chlorocatechol <=> 5-Chloro-2-hydroxymuconic semialdehyde. 4-Chlorocatechol + Oxygen <=> 5-Chloro-2-hydroxymuconic semialdehyde (R05406, EC 1.13.11.2). Catalysed by catechol 2,3-dioxygenase: LM5578_0721.
  Cobalt-precorrin 3 <=> Cobalt-precorrin 4. Cobalt-precorrin 3 + S-Adenosyl-L-methionine <=> Cobalt-precorrin 4 + S-Adenosyl-L-homocysteine (R05809, EC 2.1.1.131). Catalysed by precorrin-3B C17-methyltransferase / cobalt-factor III methyltransferase: cbiH.
  D-Sorbitol <=> Sorbitol 6-phosphate. Protein N(pi)-phospho-L-histidine + D-Sorbitol <=> Protein histidine + Sorbitol 6-phosphate (R05820, EC 2.7.1.198). Catalysed by glucitol/sorbitol PTS system EIIA component: LM5578_0570; glucitol/sorbitol PTS system EIIB component: LM5578_0571; glucitol/sorbitol PTS system EIIC component: LM5578_0572.
  (R)-Lipoate <=> Lipoyl-AMP. ATP + (R)-Lipoate <=> Diphosphate + Lipoyl-AMP (R07770, EC 6.3.1.20). Catalysed by lipoate---protein ligase: LM5578_0844, LM5578_1012.
  Linamarin <=> Acetone cyanohydrin. Linamarin + H2O <=> Acetone cyanohydrin + beta-D-Glucose (R10040, EC 3.2.1.21). Catalysed by beta-glucosidase: LM5578_0078, LM5578_1929; beta-glucosidase: LM5578_0406.
  (S)-2-Aminobutanoate <=> 2-Oxobutanoate. (S)-2-Aminobutanoate + 2-Oxoglutarate <=> 2-Oxobutanoate + L-Glutamate (R10991, EC 2.6.1.42). Catalysed by branched-chain amino acid aminotransferase: LM5578_1060.
  (S)-2-Aminobutanoate <=> gamma-L-Glutamyl-L-2-aminobutyrate. ATP + L-Glutamate + (S)-2-Aminobutanoate <=> ADP + Orthophosphate + gamma-L-Glutamyl-L-2-aminobutyrate (R10993, EC 6.3.2.2). Catalysed by glutamate---cysteine ligase: LM5578_0088.
  (R)-Lipoate <=> Enzyme N6-(lipoyl)lysine. ATP + (R)-Lipoate + [Lipoyl-carrier protein]-L-lysine <=> Protein N6-(lipoyl)lysine + AMP + Diphosphate (R11143, EC 6.3.1.20). Catalysed by lipoate---protein ligase: LM5578_0844, LM5578_1012.
  Isomaltose <=> D-Glucose. Isomaltose + H2O <=> alpha-D-Glucose + D-Glucose (R01718, EC 3.2.1.10). Catalysed by oligo-1,6-glucosidase: LM5578_0300, LM5578_2834.
  Acyl-[acyl-carrier protein] <=> Acyl phosphate. Acyl-[acyl-carrier protein] + Orthophosphate <=> Acyl phosphate + Acyl-carrier protein (R12240, EC 2.3.1.274). Catalysed by phosphate acyltransferase: plsX (LM5578_2011).
  (R)-Lipoate <=> Lipoylprotein. ATP + (R)-Lipoate + Glycine cleavage system H <=> Lipoylprotein + AMP + Diphosphate (R12433, EC 6.3.1.20). Catalysed by lipoate---protein ligase: LM5578_0844, LM5578_1012.
  Dihydrolipoate <=> Dihydrolipoyl-AMP. ATP + Dihydrolipoate <=> Dihydrolipoyl-AMP + Diphosphate (R12434). Catalysed by lipoate---protein ligase: LM5578_0844, LM5578_1012.
  Daidzin <=> Daidzein. Daidzin + H2O <=> Daidzein + beta-D-Glucose (R13051, EC 3.2.1.21). Catalysed by beta-glucosidase: LM5578_0078, LM5578_1929; beta-glucosidase: LM5578_0406.
  Acyl-[acyl-carrier protein] + Malonyl-[acyl-carrier protein] <=> 3-Oxoacyl-[acyl-carrier protein] + CO2 + Acyl-carrier protein (R02768, EC 2.3.1.179). Catalysed by 3-oxoacyl-[acyl-carrier-protein] synthase II: LM5578_2404.

## Other genes on the map
  atpB (LM5578_2730): F0F1 ATP synthase subunit A [K02108]
  atpF (LM5578_2728): F0F1 ATP synthase subunit B [K02109]
  atpE (LM5578_2729): F0F1 ATP synthase subunit C [K02110]
  LM5578_2930: hypothetical protein [K02110]
  atpA (LM5578_2726): F0F1 ATP synthase subunit alpha [K02111; EC 7.1.2.2, 7.2.2.1]
  LM5578_2928: F0F1 ATP synthase subunit alpha [K02111; EC 7.1.2.2, 7.2.2.1]
  atpD (LM5578_2724): F0F1 ATP synthase subunit beta [K02112; EC 7.1.2.2, 7.2.2.1]
  LM5578_2926: F0F1 ATP synthase subunit beta [K02112; EC 7.1.2.2, 7.2.2.1]
  atpH (LM5578_2727): F0F1 ATP synthase subunit delta [K02113]
  LM5578_2929: hypothetical protein [K02113]
  atpC (LM5578_2723): F0F1 ATP synthase subunit epsilon [K02114]
  atpG (LM5578_2725): F0F1 ATP synthase subunit gamma [K02115]
  LM5578_2927: hypothetical protein [K02115]
  LM5578_1038: hypothetical protein [K02564; EC 3.5.99.6]
  LM5578_2557: hypothetical protein [K02564; EC 3.5.99.6]
  LM5578_0222: hypothetical protein [K03885; EC 1.6.5.9]
  LM5578_2588: hypothetical protein [K03885; EC 1.6.5.9]
  pbpA (LM5578_2093): hypothetical protein [K05366; EC 2.4.99.28, 3.4.16.4]
  LM5578_0105: hypothetical protein [K07258; EC 3.4.16.4]
  LM5578_2057: hypothetical protein [K07260; EC 3.4.17.14]
  pbpB (LM5578_2242): hypothetical protein [K08724]
  LM5578_0332: transaminase [K08969; EC 2.6.1.117]
  LM5578_2432: hypothetical protein [K12555; EC 2.4.99.28, 3.4.16.4]
  LM5578_1580: hypothetical protein [K21465]
  LM5578_2468: hypothetical protein [K29029; EC 5.3.2.2]

## Modules complete in this genome
  Valine/isoleucine biosynthesis, pyruvate => valine / 2-oxobutanoate => isoleucine (M00019)
  Cysteine biosynthesis, serine => cysteine (M00021)
  Shikimate pathway, phosphoenolpyruvate + erythrose-4P => chorismate (M00022)
  Tryptophan biosynthesis, chorismate => tryptophan (M00023)
  C10-C20 isoprenoid biosynthesis, bacteria (M00364)
  Histidine biosynthesis, PRPP => histidine (M00026)
  Ornithine biosynthesis, glutamate => ornithine (M00028)
  De novo purine biosynthesis, PRPP + glutamine => IMP (M00048)
  Adenine ribonucleotide biosynthesis, IMP => ADP,ATP (M00049)
  Guanine ribonucleotide biosynthesis, IMP => GDP,GTP (M00050)
  Pyrimidine ribonucleotide biosynthesis, UMP => UDP/UTP,CDP/CTP (M00052)
  Deoxyribonucleotide biosynthesis, ADP/GDP/CDP/UDP => dATP/dGTP/dCTP/dUTP (M00053)
  C1-unit interconversion, prokaryotes (M00140)
  Citrate cycle, first carbon oxidation, oxaloacetate => 2-oxoglutarate (M00010)
  Glycolysis, core module involving three-carbon compounds (M00002)
  Pentose phosphate pathway (Pentose phosphate cycle) (M00004)
  PRPP biosynthesis, ribose-5P => PRPP (M00005)
  Pentose phosphate pathway, oxidative phase, glucose-6P => ribulose-5P (M00006)
  Glycolysis (Embden-Meyerhof pathway), glucose => pyruvate (M00001)
  NAD biosynthesis, aspartate => quinolinate => NAD (M00115)
  Menaquinone biosynthesis, chorismate (+ polyprenyl-PP) => menaquinol (M00116)
  Pantothenate biosynthesis, valine/L-aspartate => pantothenate (M00119)
  Lysine biosynthesis, acetyl-DAP pathway, aspartate => lysine (M00525)
  Pentose phosphate pathway, non-oxidative phase, fructose-6P => ribose-5P (M00007)
  Proline biosynthesis, glutamate => proline (M00015)
  Methionine biosynthesis, aspartate => homoserine => methionine (M00017)
  Threonine biosynthesis, aspartate => homoserine => threonine (M00018)
  Coenzyme A biosynthesis, pantothenate => CoA (M00120)
  C5 isoprenoid biosynthesis, non-mevalonate pathway (M00096)
  UDP-Glc biosynthesis, Glc => UDP-Glc (M00549)
  Glycine cleavage system (M00621)
  Cytochrome aa3-600 menaquinol oxidase (M00416)
  Isoleucine biosynthesis, threonine => 2-oxobutanoate => isoleucine (M00570)
  F-type ATPase, prokaryotes and chloroplasts (M00157)
  Phosphate acetyltransferase-acetate kinase pathway, acetyl-CoA => acetate (M00579)
  Leucine biosynthesis, 2-oxoisovalerate => 2-oxoisocaproate (M00432)
  Fatty acid biosynthesis, initiation (M00082)
  Fatty acid biosynthesis, elongation (M00083)
  Pyruvate oxidation, pyruvate => acetyl-CoA (M00307)
  Arginine biosynthesis, ornithine => arginine (M00844)
  dTDP-L-Rha biosynthesis, Glc-1P => dTDP-L-Rha (M00793)
  Molybdenum cofactor biosynthesis, GTP => molybdenum cofactor (M00880)
  Pyrimidine deoxyribonucleotide biosynthesis, UDP => dTTP (M00938)
  Heme biosynthesis, bacteria, glutamyl-tRNA => coproporphyrin III => heme (M00926)
  UDP-GlcNAc biosynthesis, prokaryotes, Fru-6P => UDP-GlcNAc (M00909)
  Pyridoxal phosphate biosynthesis, R5P + glyceraldehyde-3P + glutamine => pyridoxal-P (M00916)
  Thiamine salvage pathway, HMP/HET => TMP (M00899)
  Cobalamin biosynthesis, anaerobic, uroporphyrinogen III => sirohydrochlorin => cobyrinate a,c-diamide (M00924)
  UDP-MurNAc biosynthesis, Fru-6P => UDP-MurNAc (M00995)
